One subsystem of panLactobacillus_iners (korem-lab/pymgpipe), a genome-scale metabolic model of an organism or community that the file does not name: 5 reactions.

1. Adenosylhomocysteinase
   S-Adenosyl-L-homocysteine + H2O ⇌ Adenosine + L-homocysteine  (cytosol)

2. S-adenosylhomocysteine nucleosidase reversible, EC 3.2.2.9
   S-Adenosyl-L-homocysteine + H2O ⇌ Adenine + S-Ribosyl-L-homocysteine  (cytosol)

3. 3-Mercaptolactate:NAD+ Oxidoreductase
   3-Mercaptolactate + NAD+ ⇌ H+ + 3-mercaptopyruvate + NADH  (cytosol)

4. Methionine Adenosyltransferase, EC 2.5.1.6
   ATP + H2O + L-methionine → S-Adenosyl-L-methionine + phosphate + Diphosphate  (cytosol)

5. L-Serine Ammonia-Lyase Ec:4.3.1.17
   L-serine → Ammonium + Pyruvate  (cytosol)

Subsystem: Methionine and cysteine metabolism